Path2Models BMID000000142251: Terpenoid backbone biosynthesis
Organism: Bifidobacterium bifidum BGN4
14 reactions and 10 genes.
The model assigns no subsystems; reactions are grouped by the KEGG pathway of their KEGG reaction, so a group may be only a fragment of its pathway. Arrows are two-way because the pipeline did not curate directions.

1. 1-Deoxy-D-xylulose-5-phosphate pyruvate-lyase (carboxylating), EC 2.2.1.7
   H(+) + pyruvate + D-glyceraldehyde 3-phosphate <-> CO(2) + 1-deoxy-D-xylulose 5-phosphate(2-)  (intracellular)
   Genes: BBB_1312

2. 1-Deoxy-D-xylulose-5-phosphate isomeroreductase, EC 1.1.1.267
   H(+) + NADPH + 1-deoxy-D-xylulose 5-phosphate(2-) <-> 2-C-methyl-D-erythritol 4-phosphate(2-) + NADP(+)  (intracellular)
   Genes: BBB_0483

3. CTP: 2-C-Methyl-D-erythritol 4-phosphate cytidylyltransferase, EC 2.7.7.60
   H(+) + diphosphate(3-) + 4-CDP-2-C-methyl-D-erythritol(2-) <-> H(+) + 2-C-methyl-D-erythritol 4-phosphate(2-) + CTP(3-)  (intracellular)
   Genes: BBB_0695 or BBB_1594

4. dimethyallyl diphosphate:NADP+ oxidoreductase, EC 1.17.1.2
   Dimethylallyl diphosphate + H2O + NADP(+) <-> H(+) + NADPH + 1-hydroxy-2-methyl-2-(E)-butenyl 4-diphosphate  (intracellular)
   Genes: BBB_0567

5. (E)-4-hydroxy-3-methylbut-2-en-1-yl-diphosphate:oxidized ferredoxin oxidoreductase (hydrating), EC 1.17.7.1
   H(+) + 2-C-methyl-D-erythritol 2,4-cyclic diphosphate(2-) + 2 reduced ferredoxin <-> 2 oxidized ferredoxin + H2O + 1-hydroxy-2-methyl-2-(E)-butenyl 4-diphosphate  (intracellular)
   Genes: BBB_0484

6. R08210, EC 1.17.1.2
   Dimethylallyl diphosphate + H2O + NAD(+) <-> H(+) + NADH(2-) + 1-hydroxy-2-methyl-2-(E)-butenyl 4-diphosphate  (intracellular)
   Genes: BBB_0567

7. isopentenyl-diphosphate:NAD(P)+ oxidoreductase, EC 1.17.1.2
   H2O + NADP(+) + Isopentenyl diphosphate <-> H(+) + NADPH + 1-hydroxy-2-methyl-2-(E)-butenyl 4-diphosphate  (intracellular)
   Genes: BBB_0567

8. isopentenyl-diphosphate:NAD+ oxidoreductase, EC 1.17.1.2
   H2O + NAD(+) + Isopentenyl diphosphate <-> H(+) + NADH(2-) + 1-hydroxy-2-methyl-2-(E)-butenyl 4-diphosphate  (intracellular)
   Genes: BBB_0567

9. ATP:4-(Cytidine 5'-diphospho)-2-C-methyl-D-erythritol 2-phosphotransferase, EC 2.7.1.148
   H(+) + 4-CDP-2-C-methyl-D-erythritol 2-phosphate + ADP <-> 4-CDP-2-C-methyl-D-erythritol(2-) + ATP  (intracellular)
   Genes: BBB_1828

10. 2-Phospho-4-(cytidine 5'-diphospho)-2-C-methyl-D-erythritol CMP-lyase (cyclizing), EC 4.6.1.12
   4-CDP-2-C-methyl-D-erythritol 2-phosphate <-> 2-C-methyl-D-erythritol 2,4-cyclic diphosphate(2-) + CMP  (intracellular)
   Genes: BBB_0733

11. GPPSYN-RXN, EC 2.5.1.1, 2.5.1.10, 2.5.1.29
   Dimethylallyl diphosphate + Isopentenyl diphosphate <-> Geranyl diphosphate + diphosphate(3-)  (intracellular)
   Genes: BBB_1241

12. Geranyl-diphosphate:isopentenyl-diphosphate geranyltrans-transferase, EC 2.5.1.1, 2.5.1.10, 2.5.1.29
   Geranyl diphosphate + Isopentenyl diphosphate <-> diphosphate(3-) + Farnesyl diphosphate  (intracellular)
   Genes: BBB_1241

13. (2E,6E)-farnesyl-diphosphate:isopentenyl-diphosphate cistransferase (adding 8 isopentenyl units), EC 2.5.1.31
   Farnesyl diphosphate + 8 Isopentenyl diphosphate <-> 8 diphosphate(3-) + Undecaprenyl diphosphate  (intracellular)
   Genes: BBB_0487

14. trans,trans-Farnesyl-diphosphate:isopentenyl-diphosphate farnesyltranstransferase, EC 2.5.1.29
   Farnesyl diphosphate + Isopentenyl diphosphate <-> diphosphate(3-) + Geranylgeranyl diphosphate  (intracellular)
   Genes: BBB_1241

Genes: BBB_1312, BBB_0483, BBB_0695, BBB_1594, BBB_1828, BBB_0733, BBB_0484, BBB_0567, BBB_1241, BBB_0487